Lysine degradation in Natranaerobius thermophilus JW/NM-WN-LF
Subsystem of KBase model GCF_000020005.1, a genome-scale metabolic model of Natranaerobius thermophilus JW/NM-WN-LF. It holds 6 reactions and 11 genes.
The model file names no subsystems; reactions are grouped by the subsystem or pathway that their identifiers have in BiGG, VMH, KEGG or MetaCyc, so a group may be only a fragment of its pathway.

- 2-Oxo-6-aminocaproate -> H2O + H+ + delta1-Piperideine-2-carboxylate in the cytosol. 6-Amino-2-oxohexanoate cyclation, no gene assigned.
- L-Lysine <-> L-beta-Lysine in the cytosol. L-Lysine 2,3-aminomutase (EC 5.4.3.2), encoded by NTHER_RS08930 and NTHER_RS09545 and NTHER_RS14560.
- L-beta-Lysine <-> (3S,5S)-3,5-Diaminocaproate in the cytosol. (3S)-3,6-Diaminohexanoate 5,6-aminomutase (EC 5.4.3.3), encoded by NTHER_RS09645 or NTHER_RS09650.
- NADH + H+ + Crotonyl-CoA -> NAD + Butyryl-CoA in the cytosol. Butanoyl-CoA:(acceptor) 2,3-oxidoreductase (EC 1.3.1.44, 1.3.8.1), encoded by NTHER_RS09520.
- Butyryl-CoA + Acetoacetate <-> Butyrate + Acetoacetyl-CoA in the cytosol. Butanoyl-CoA:acetoacetate CoA-transferase (EC 2.8.3.9), encoded by (NTHER_RS09670 and NTHER_RS11420) or (NTHER_RS09665 and NTHER_RS11415).
- H2O + 5-Aminopentanamide -> NH3 + 5-Aminopentanoate in the cytosol. 5-Aminopentanamide amidohydrolase (EC 3.5.1.30), encoded by NTHER_RS08140.